One subsystem of combined_model (LewisLabUCSD/celegans_reconciliation), a genome-scale metabolic model of an organism or community that the file does not name: 4 reactions and 2 genes.

reaction | equation | compartment | EC | gene rule | PMID
Acetyl-CoA carboxylase | ATP + Acetyl-CoA + Bicarbonate => ADP + 2 H+ + Phosphate + Malonyl-CoA | cytosol | 6.4.1.2 | pod-2 | -
[Acyl-carrier protein] S-malonyltransferase | H+ + Malonyl-CoA + holo-[acp] => CoA + malonyl-[acp] | cytosol | 2.3.1.39 | fasn-1 | -
acetoacetyl-[acyl-carrier protein] synthase | acetyl-[acp] + malonyl-[acp] => CO2 + acetoacetyl-[acp] + holo-[acp] | cytosol | 2.3.1.41 | fasn-1 | -
[Acyl-carrier protein] S-acetyltransferase | Acetyl-CoA + holo-[acp] => CoA + acetyl-[acp] | cytosol | 2.3.1.38 | fasn-1 | -

Subsystem: fatty acid biosynthesis initiation